The Consensus Genome-Scale Metabolic Model of Yeast (hongzhonglu/digital_cell_course): Tyrosine metabolism
Organism: Saccharomyces cerevisiae S288C
10 reactions and 7 genes.

1. aldehyde dehydrogenase (tryptophol, NAD) (r_0186), EC 1.1.1.-, 1.1.1.1, 1.1.1.284
   H+ + indol-3-ylacetaldehyde + NADH -> NAD + tryptophol  (cytoplasm)
   Genes: ADH5 or SFA1 or ADH1
   Evidence: PMID 12702265

2. aldehyde dehydrogenase (tryptophol, NAD) (r_0187), EC 1.1.1.1
   H+ + indol-3-ylacetaldehyde + NADH -> NAD + tryptophol  (mitochondrion)
   Genes: ADH4 or ADH3
   Evidence: PMID 12499363

3. formaldehyde dehydrogenase (r_0443), EC 1.1.1.-, 1.1.1.1, 1.1.1.284
   formaldehyde + glutathione + NAD -> H+ + NADH + S-formylglutathione  (cytoplasm)
   Genes: SFA1

4. tyrosine transaminase (r_1063), EC 2.6.1.39, 2.6.1.57
   3-(4-hydroxyphenyl)pyruvate + L-glutamate <-> 2-oxoglutarate + L-tyrosine  (cytoplasm)
   Genes: ARO8
   Evidence: PMID 9491082, 9491083

5. tyrosine transaminase (r_1065), EC 2.6.1.1
   3-(4-hydroxyphenyl)pyruvate + L-glutamate -> 2-oxoglutarate + L-tyrosine  (peroxisome)
   Genes: AAT2

6. acid phosphatase / phosphotransferase (r_4368)
   H2O + O(4)-phospho-L-tyrosine -> L-tyrosine + phosphate  (cytoplasm)
   Note: added after the Biolog update (PR #149); rhea:30863;O(4)-phospho-L-tyrosine_P Source

7. 4-Hydroxyphenylpyruvate:oxygen oxidoreductase (hydroxylating,decarboxylating) (r_4485), EC 1.13.11.27
   3-(4-hydroxyphenyl)pyruvate + oxygen -> CO2 + homogentisate  (cytoplasm)
   Note: added after the Biolog update (PR #149); rhea:16189;L-tyrosine_N Source

8. Homogentisate:oxygen 1,2-oxidoreductase (decyclizing) (r_4486), EC 1.13.11.5
   oxygen + homogentisate -> H+ + 4-maleylacetoacetate  (cytoplasm)
   Note: added after the Biolog update (PR #149); rhea:15449;L-tyrosine_N Source

9. 4-Maleylacetoacetate cis-trans-isomerase (r_4487), EC 5.2.1.2
   4-maleylacetoacetate -> 4-fumarylacetoacetate  (cytoplasm)
   Note: added after the Biolog update (PR #149); rhea:14817;L-tyrosine_N Source

10. 4-fumarylacetoacetate fumarylhydrolase (r_4488), EC 3.7.1.2
   H2O + 4-fumarylacetoacetate -> fumarate + H+ + acetoacetate  (cytoplasm)
   Note: added after the Biolog update (PR #149); rhea:10244;L-tyrosine_N Source

Genes: ADH5, SFA1, ADH1, ADH4, ADH3, ARO8, AAT2